Lipoic Acid Metabolism (SMP0380079)

Organism: Alistipes finegoldii DSM 17242
Category: Metabolite Pathway / Metabolic
Propagated by homology from SMP0000793

Description:
Lipoic acid metabolism starts with caprylic acid being introduced into the cytoplasm, however, no transporter has been identified yet. i) Once caprylic acid is in the cytoplasm, it can react with a holo-acp through an ATP-driven 2-acylglycerophosphoethanolamine acyltransferase/acyl-ACP synthetase resulting in pyrophosphate, AMP, and octanoyl-[acp]. The latter compound can also be obtained from palmitate biosynthesis. ii) Octanoyl-acp then interacts with a lipoyl-carrier protein L-lysine through an octanoyltransferase resulting in a hydrogen ion, a holo-acyl-acp, and an N6-(octanoyl)lysine. iii) N6-(octanoyl)lysine reacts with an S-adenosylmethionine, a sulfurated[sulfur carrier], and a reduced ferredoxin through a lipoate-protein ligase A, resulting in a 5-deoxyadenosine, an L-methionine, an unsulfurated [sulfur carrier], oxidized ferredoxin, and protein N6-(octanoyl)lysine. Caprylic acid can also interact with ATP and a lipoyl-carrier protein-L-lysine through a lipoate-protein ligase A resulting in an AMP, pyrophosphate, hydrogen ion, and protein N6-(octanoyl)lysine. The latter compound reacts with an S-adenosylmethionine, a sulfurated[sulfur carrier] and a reduced ferredoxin through a lipoate-protein ligase A, resulting in a 5-deoxyadenosine, an L-methionine, an unsulfurated [sulfur carrier], oxidized ferredoxin, and a protein N6-(octanoyl)lysine. R-Lipoic acid can be absorbed from the environment, as seen in studies by Morris TW. In this pathway, the lipoyl-protein ligase LplA utilizes pre-existing lipoate that has been imported from outside the cell, and thus catalyzes a salvage pathway. Lipoic acid interacts with ATP and hydrogen ion through a lipoyl-protein ligase A, resulting in a pyrophosphate and a lipoyl-AMP (lipoyl-adenylate). This compound then interacts with a lipoyl-carrier protein-L-lysine through a lipoate-protein ligase A resulting in an AMP, a hydrogen ion, and a protein N6-(lipoyl) lysine. It has been suggested that the conversion of octanoylated-domains into lipoylated ones described in this pathway may be a type of a repair pathway, activated only if the other lipoate biosynthetic pathways are malfunctioning.